Fructose and mannose metabolism in Priestia megaterium
Subsystem of Bacillus_megaterium_DSM319_SEED_model (yw595/SEED), a genome-scale metabolic model of Priestia megaterium. It holds 5 reactions and 7 genes.
The model file names no subsystems; reactions are grouped by the subsystem or pathway that their identifiers have in BiGG, VMH, KEGG or MetaCyc, so a group may be only a fragment of its pathway.

1. D-Fructose 1-phosphate D-glyceraldehyde-3-phosphate-lyase, EC 4.1.2.13
   D-fructose-1-phosphate <=> Glycerone-phosphate + D-Glyceraldehyde  (cytosol)
   Genes: (peg.5140) or (peg.3455)

2. ATP:D-fructose-1-phosphate 6-phosphotransferase, EC 2.7.1.56
   ATP + D-fructose-1-phosphate <=> ADP + D-fructose-1,6-bisphosphate  (cytosol)
   Genes: peg.2033

3. D-Glucitol:NAD+ 2-oxidoreductase, EC 1.1.1.14
   NAD + Sorbitol <=> NADH + H+ + D-Fructose  (cytosol)
   Genes: peg.3567

4. D-Mannose 6-phosphate 1,6-phosphomutase, EC 5.4.2.8
   D-mannose-6-phosphate <=> D-Mannose1-phosphate  (cytosol)
   Genes: (peg.466) or (peg.4494) or (peg.1025)

5. GTP:alpha-D-mannose-1-phosphate guanylyltransferase, EC 2.7.7.13
   GTP + D-Mannose1-phosphate <=> PPi + GDP-mannose  (cytosol)
   Genes: peg.4494

Genes: peg.5140, peg.3455, peg.2033, peg.3567, peg.4494, peg.466, peg.1025